One subsystem of Path2Models BMID000000140566, a genome-scale metabolic model of Bos taurus: 8 reactions and 12 genes.
The model assigns no subsystems; reactions are grouped by the KEGG pathway of their KEGG reaction, so a group may be only a fragment of its pathway. Arrows are two-way because the pipeline did not curate directions.

reaction | equation | compartment | EC | gene rule | PMID
ATP:adenylylsulfate 3'-phosphotransferase | H(+) + 3'-phosphoadenosine-5'-phosphosulfate + ADP <=> adenosine 5'-phosphosulfate + ATP | intracellular | 2.7.1.25 | PAPSS1 or PAPSS2 or BPNT1 or BPNT2 or MetaCyc_536409_MONOMER or MetaCyc_504439_MONOMER | -
ATP:sulfate adenylyltransferase | H(+) + ATP + sulfate <=> diphosphate(3-) + adenosine 5'-phosphosulfate | intracellular | 2.7.7.4 | PAPSS1 or PAPSS2 or MetaCyc_536409_MONOMER or MetaCyc_504439_MONOMER | -
3'-Phospho-5'-adenylyl sulfate 3'-phosphohydrolase | H2O + 3'-phosphoadenosine-5'-phosphosulfate <=> adenosine 5'-phosphosulfate + phosphate | intracellular | 3.1.3.7 | BPNT1 or BPNT2 or PAPSS1 or PAPSS2 | -
ADP:sulfate adenylyltransferase | H(+) + sulfate + ADP <=> adenosine 5'-phosphosulfate + phosphate | intracellular | 2.7.7.5 | PAPSS1 or PAPSS2 | -
Adenylylsulfate sulfohydrolase | H2O + adenosine 5'-phosphosulfate <=> 2 H(+) + AMP + sulfate | intracellular | 3.6.2.1 | PAPSS1 or PAPSS2 | -
3'-phosphoadenylyl-sulfate sulfohydrolase | H2O + 3'-phosphoadenosine-5'-phosphosulfate <=> 2 H(+) + adenosine 3',5'-bisphosphate + sulfate | intracellular | 2.8.2.-, 3.6.1.9, 3.6.2.2 | ENPP3 or ENPP1 | -
Sulfite:oxygen oxidoreductase | H2O + dioxygen + HSO(3)(-) <=> H(+) + hydrogen peroxide + sulfate | intracellular | 1.8.3.1 | SUOX or MetaCyc_509837_MONOMER | -
thiosulfate:cyanide sulfurtranserase | H(+) + hydrogen cyanide + trioxidosulfanidosulfate(1-) <=> H(+) + isothiocyanic acid + HSO(3)(-) | intracellular | 2.8.1.1 | MetaCyc_783512_MONOMER or MetaCyc_280946_MONOMER | -

Genes: PAPSS1, PAPSS2, MetaCyc_536409_MONOMER, MetaCyc_504439_MONOMER, BPNT1, BPNT2, ENPP3, ENPP1, SUOX, MetaCyc_509837_MONOMER, MetaCyc_783512_MONOMER, MetaCyc_280946_MONOMER

Subsystem: Sulfur metabolism